One subsystem of Phenylobacterium-zucineum (paromita98/RECONSTRUCTION-OF-GENOME-SCALE-METABOLIC-MODEL), a genome-scale metabolic model of Phenylobacterium zucineum: 19 reactions.

1. Ethanol:NAD+ oxidoreductase, EC 1.1.1.1
   NAD + Ethanol <=> H+ + NADH + Acetaldehyde  (cytosol)

2. acetaldehyde:NAD+ oxidoreductase (CoA-acetylating), EC 1.2.1.10
   NAD + CoA + Acetaldehyde <=> H+ + NADH + Acetyl-CoA  (cytosol)

3. Glycerol:NAD+ oxidoreductase, EC 1.1.1.1
   NAD + Glycerol <=> H+ + NADH + D-Glyceraldehyde  (cytosol)

4. butanal:NAD+ oxidoreductase (CoA-acylating), EC 1.2.1.10
   NAD + CoA + Butanal <=> H+ + NADH + Butyryl-CoA  (cytosol)

5. Retinol:NAD+ oxidoreductase, EC 1.1.1.1
   NAD + Retinol <=> H+ + NADH + Retinal  (cytosol)

6. Propane-1,3-diol:NAD+ 1-oxidoreductase, EC 1.1.1.1
   H+ + NADH + Propanal <=> NAD + Optal  (cytosol)

7. Phenylethylalcohol:NAD+ oxidoreductase, EC 1.1.1.1
   NAD + 2-phenylethanol <=> H+ + NADH + alpha-Tolualdehyde  (cytosol)

8. 4-Hydroxyphenylethanol:NAD+ oxidoreductase, EC 1.1.1.1
   NAD + Tyrosol <=> H+ + NADH + 4-Hydroxyphenylacetaldehyde  (cytosol)

9. rxn03282, EC 1.1.1.1
   NAD + 5beta-Cholestane-3alpha,7alpha,26-triol <=> H+ + NADH + 3alpha,7alpha-Dihydroxy-5beta-cholestan-26-al  (cytosol)

10. 3,4-Dihydroxyphenylethyleneglycol:NAD+ oxidoreductase, EC 1.1.1.1
   NAD + 3,4-Dihydroxyphenylethyleneglycol <=> H+ + NADH + 3,4-Dihydroxymandelaldehyde  (cytosol)

11. 3-Methylbutanol:NAD(P) oxidoreductase, EC 1.1.1.1
   NAD + Isoamyl alcohol <=> H+ + NADH + 3-Methylbutanal  (cytosol)

12. 1-hydroxymethylnaphthalene:NAD+ oxidoreductase, EC 1.1.1.1
   NAD + 1-Naphthalenemethanol <=> H+ + NADH + 1-Naphthaldehyde  (cytosol)

13. (2-naphthyl)methanol:NAD+ oxidoreductase, EC 1.1.1.1
   NAD + (2-Naphthyl)methanol <=> H+ + NADH + 2-Naphthaldehyde  (cytosol)

14. Trichloroethanol:NAD+ oxidoreductase, EC 1.1.1.1
   H+ + NADH + Chloral hydrate => H2O + NAD + Trichloroethanol  (cytosol)

15. alcophosphamide:NAD+ oxidoreductase, EC 1.1.1.1
   H+ + NADH + Aldophosphamide <=> NAD + Alcophosphamide  (cytosol)

16. 2-phenyl-1,3-propanediol monocarbamate:NAD+ oxidoreductase, EC 1.1.1.1
   NAD + 2-Phenyl-1,3-propanediol monocarbamate <=> H+ + NADH + 3-Carbamoyl-2-phenylpropionaldehyde  (cytosol)

17. 4-hydroxy-5-phenyltetrahydro-1,3-oxazin-2-one:NAD+ oxidoreductase, EC 1.1.1.1
   NAD + 4-Hydroxy-5-phenyltetrahydro-1,3-oxazin-2-one <=> H+ + NADH + 5-Phenyl-1,3-oxazinane-2,4-dione  (cytosol)

18. trans-3-Chloro-2-propene-1-ol:NAD+ oxidoreductase, EC 1.1.1.1
   NAD + trans-3-Chloro-2-propene-1-ol <=> H+ + NADH + 3-Chloroallyl aldehyde  (cytosol)

19. cis-3-Chloro-2-propene-1-ol:NAD+ oxidoreductase, EC 1.1.1.1
   NAD + cis-3-Chloro-2-propene-1-ol <=> H+ + NADH + cis-3-Chloroallyl aldehyde  (cytosol)

Subsystem: ethanol degradation I